Organism: Saccharomyces cerevisiae
Category: Metabolic

## Description
The biosynthesis of cardiolipin (CL) begins in the endoplasmic reticulum. Glycerone phosphate interacts with an NADPH resulting in the release of NADP and glycerol 3-phosphate. Glycerol 3-phosphate reacts with glycerol-3-phosphate O-acyltransferase resulting in the release of 1-acyl-sn-glycerol 3-phosphate (lysophosphatidic acid or LysoPA). The resulting compound reacts with an acyl-CoA via lysophosphatidate acyltransferase, resulting in the release of a phosphatidic acid (PA or 1,2-diacyl-sn-glycerol 3-phosphate). Phosphatidic acid is transported to the mitochondrial outer membrane. Once in, it gets transported into the mitochondrial inner membrane. The phosphatidic acid reacts with cytidine triphosphate through a phosphatidate cytidyltransferase resulting in the release of a CDP-diacylglycerol (CDP-DG). The resulting compound reacts with a glycerol 3-phosphate through a CDP-diacylglycerol-glycerol-3-phosphate 3-phosphatidyltransferase resulting in the release of cytidine monophosphate and phosphatidylglycerophosphate (PGP). PGP reacts with phosphatidylglycerophosphatase GEP4 resulting in the release of phosphatidylglycerol (PG). PG reacts with a CDP-DG through a cardiolipin synthase resulting in the release of CL and cytidine monophosphate. Cardiolipin remodelling begins with the removal of an acyl chain to form 1-monolysocardiolipin (1-MLCL) via the lipase Cld1p. This is followed by the enzyme Taz1p transferring an acyl chain from a phospholipid (e.g. phosphatidylcholine) to reform cardiolipin.

## Reactions and transport
1. Hydrogen Ion + Glycerone phosphate + NADPH => NADP + Glycerol 3-phosphate
2. (2E)-Hexadecenoyl-CoA + Glycerol 3-phosphate => Coenzyme A + 1-palmitoylglycerol 3-phosphate; catalyst: Glycerol-3-phosphate O-acyltransferase (GPT2, SCT1)
3. Palmityl-CoA + 1-palmitoylglycerol 3-phosphate => Coenzyme A + PA(14:1(9Z)/15:0); catalyst: oleoyl-CoA: lysophosphatidate acyltransferase (LOA1, ALE1, TGL4, SLC1, TGL5)
4. Transport: PA(14:1(9Z)/15:0) [Endoplasmic Reticulum] => PA(14:1(9Z)/15:0) [Mitochondrial Outer Membrane]; transporter: ERMES COMPLEX (MMM1, MDM12, MDM10, MDM34)
5. Transport: PA(14:1(9Z)/15:0) [Mitochondrial Outer Membrane] => PA(14:1(9Z)/15:0) [Inner Membrane]; transporter: Ups1/Mdm35p heterodimer (UPS1, MDM35)
6. Cytidine triphosphate + Hydrogen Ion + PA(14:1(9Z)/15:0) => CDP-DG(14:1(9Z)/15:0) + Pyrophosphate; catalyst: Phosphatidate cytidylyltransferase (CDS1, TAM41); EC 2.7.7.41
7. CDP-DG(14:1(9Z)/15:0) + Glycerol 3-phosphate => Cytidine monophosphate + PGP(16:0/16:0) + Hydrogen Ion; catalyst: CDP-diacylglycerol--glycerol-3-phosphate 3-phosphatidyltransferase (PGS1); EC 2.7.8.5
8. Water + PGP(16:0/16:0) => PG(16:0/16:0) + Phosphate; catalyst: Phosphatidylglycerophosphatase GEP4, mitochondrial (GEP4); EC 3.1.3.27
9. PG(16:0/16:0) + CDP-DG(15:1(9Z)/26:1(9Z)) => Cytidine monophosphate + CL(14:1(9Z)/15:0/15:1(9Z)/26:1(9Z)) + Hydrogen Ion; catalyst: Cardiolipin synthase (CMP-forming) (CRD1); EC 2.7.8.41
10. CL(14:1(9Z)/15:0/15:1(9Z)/26:1(9Z)) => CL(14:1(9Z)/15:0/15:1(9Z)/26:1(9Z)) (the change is not specified)
11. CL(14:1(9Z)/15:0/15:1(9Z)/26:1(9Z)) => 1-MLCL(0:0/14:1(9Z)/15:0/15:1(9Z)); catalyst: lipase Cldp1 (CENPK1137D_3078)
12. 1-MLCL(0:0/14:1(9Z)/15:0/15:1(9Z)) => 2-MLCL(14:1(9Z)/15:0/15:1(9Z)/0:0)
13. 2-MLCL(14:1(9Z)/15:0/15:1(9Z)/0:0) => 2-MLCL(14:1(9Z)/15:0/15:1(9Z)/0:0) (the change is not specified)
14. 2-MLCL(14:1(9Z)/15:0/15:1(9Z)/0:0) => CL(14:1(9Z)/15:0/15:1(9Z)/26:1(9Z)); catalyst: transacylase Taz1p (CENPK1137D_1833)

## Proteins
Glycerol-3-phosphate O-acyltransferase 2 (GPT2, P36148); Glycerol-3-phosphate O-acyltransferase 1 (SCT1, P32784); acyl-CoA:lyso-phospholipid acyltransferase (ALE1, Q08548); Probable 1-acyl-sn-glycerol-3-phosphate acyltransferase (SLC1, P33333); Lipase 4 (TGL4, P36165); Lysophosphatidic acid:oleoyl-CoA acyltransferase 1 (LOA1, Q06508); Lipase 5 (TGL5, Q12043); CDP-diacylglycerol--glycerol-3-phosphate 3-phosphatidyltransferase (PGS1, P25578); Phosphatidate cytidylyltransferase, mitochondrial (TAM41, P53230); Phosphatidylglycerophosphatase GEP4, mitochondrial (GEP4, P38812); Protein UPS1, mitochondrial (UPS1, Q05776); Mitochondrial distribution and morphology protein 34 (MDM34, P53083); Phosphatidate cytidylyltransferase (CDS1, P38221); Mitochondrial distribution and morphology protein 35 (MDM35, O60200); Maintenance of mitochondrial morphology protein 1 (MMM1, P41800); Mitochondrial distribution and morphology protein 10 (MDM10, P18409); Mitochondrial distribution and morphology protein 12 (MDM12, Q92328); Cardiolipin synthase (CMP-forming) (CRD1, Q07560); lipase Cldp1 (CENPK1137D_3078, N1P9W4); transacylase Taz1p (CENPK1137D_1833, N1NWI7)

## Metabolites
(2E)-Hexadecenoyl-CoA; 1-MLCL(0:0/14:1(9Z)/15:0/15:1(9Z)); 1-palmitoylglycerol 3-phosphate; 2-MLCL(14:1(9Z)/15:0/15:1(9Z)/0:0); CDP-DG(14:1(9Z)/15:0); CDP-DG(15:1(9Z)/26:1(9Z)); CL(14:1(9Z)/15:0/15:1(9Z)/26:1(9Z)); Coenzyme A; Cytidine monophosphate; Cytidine triphosphate; Glycerol 3-phosphate; Glycerone phosphate; Hydrogen Ion; NADP; NADPH; PA(14:1(9Z)/15:0); PG(16:0/16:0); PGP(16:0/16:0); Palmityl-CoA; Phosphate; Pyrophosphate; Water

Pathway: Cardiolipin Biosynthesis CL(14:1(9Z)/15:0/15:1(9Z)/26:1(9Z)) (SMP0009906, PW010764)